Cardiolipin Biosynthesis CL(18:2(9Z,12Z)/18:1(11Z)/18:2(9Z,12Z)/22:5(4Z,7Z,10Z,13Z,16Z)) (SMP0094814, PW095835)

Organism: Rattus norvegicus
Category: Metabolic

Description
Cardiolipin (CL) is an important component of the inner mitochondrial membrane where it constitutes about 20% of the total lipid composition. It is essential for the optimal function of numerous enzymes that are involved in mitochondrial energy metabolism (Wikipedia). Cardiolipin biosynthesis occurs mainly in the mitochondria, but there also exists an alternative synthesis route for CDP-diacylglycerol that takes place in the endoplasmic reticulum. This second route may supplement this pathway. All membrane-localized enzymes are coloured dark green in the image. First, dihydroxyacetone phosphate (or glycerone phosphate) from glycolysis is used by the cytosolic enzyme glycerol-3-phosphate dehydrogenase [NAD(+)] to synthesize sn-glycerol 3-phosphate. Second, the mitochondrial outer membrane enzyme glycerol-3-phosphate acyltransferase esterifies an acyl-group to the sn-1 position of sn-glycerol 3-phosphate to form 1-acyl-sn-glycerol 3-phosphate (lysophosphatidic acid or LPA). Third, the enzyme 1-acyl-sn-glycerol-3-phosphate acyltransferase converts LPA into phosphatidic acid (PA or 1,2-diacyl-sn-glycerol 3-phosphate) by esterifying an acyl-group to the sn-2 position of the glycerol backbone. PA is then transferred to the inner mitochondrial membrane to continue cardiolipin synthesis. Fourth, magnesium-dependent phosphatidate cytidylyltransferase catalyzes the conversion of PA into CDP-diacylglycerol. Fifth, CDP-diacylglycerol--glycerol-3-phosphate 3-phosphatidyltransferase synthesizes phosphatidylglycerophosphate (PGP). Sixth, phosphatidylglycerophosphatase and protein-tyrosine phosphatase dephosphorylates PGP to form phosphatidylglycerol (PG). Last, cardiolipin synthase catalyzes the synthesis of cardiolipin by transferring a phosphatidyl group from a second CDP-diacylglycerol to PG. It requires a divalent metal cation cofactor.

Reactions
1. NADH + Dihydroxyacetone phosphate + Hydrogen Ion => NAD + Glycerol 3-phosphate; catalysed by Glycerol-3-phosphate dehydrogenase [NAD(+)], cytoplasmic (Gpd1l)
2. Linoleoyl-CoA + Glycerol 3-phosphate => Coenzyme A + LPA(18:2(9Z,12Z)/0:0); catalysed by Glycerol-3-phosphate acyltransferase 2, mitochondrial (Gpat2)
3. LPA(18:2(9Z,12Z)/0:0) + cis-Vaccenoyl-CoA => Coenzyme A + PA(18:2(9Z,12Z)/18:1(11Z)); catalysed by 1-acylglycerol-3-phosphate O-acyltransferase 1
4. Transport: PA(18:2(9Z,12Z)/18:1(11Z)) [Mitochondrial Outer Membrane] => PA(18:2(9Z,12Z)/18:1(11Z)) [Mitochondrial Inner Membrane]
5. Cytidine triphosphate + PA(18:2(9Z,12Z)/18:1(11Z)) => CDP-DG(18:2(9Z,12Z)/18:1(11Z)) + Pyrophosphate; catalysed by Phosphatidate cytidylyltransferase (Cds2); EC 2.7.7.41
6. CDP-DG(18:2(9Z,12Z)/18:1(11Z)) + Glycerol 3-phosphate => Cytidine monophosphate + PGP(18:2(9Z,12Z)/18:1(11Z)); catalysed by CDP-diacylglycerol--glycerol-3-phosphate 3-phosphatidyltransferase (Pgs1); EC 2.7.8.5
7. Water + PGP(18:2(9Z,12Z)/18:1(11Z)) => PG(18:2(9Z,12Z)/18:1(11Z)) + Phosphate; catalysed by Phosphatidylglycerophosphatase and protein-tyrosine phosphatase 1 (Ptpmt1)
8. PG(18:2(9Z,12Z)/18:1(11Z)) + CDP-DG(18:2(9Z,12Z)/22:5(4Z,7Z,10Z,13Z,16Z)) => Cytidine monophosphate + CL(18:2(9Z,12Z)/18:1(11Z)/18:2(9Z,12Z)/22:5(4Z,7Z,10Z,13Z,16Z)); catalysed by Cardiolipin synthase (CMP-forming) (Crls1)

Linked pathways
Glycolysis via Dihydroxyacetone phosphate

Proteins
Phosphatidate cytidylyltransferase (Cds2, G3V8W2); Phosphatidylglycerophosphatase and protein-tyrosine phosphatase 1 (Ptpmt1, G3V7B6); CDP-diacylglycerol--glycerol-3-phosphate 3-phosphatidyltransferase (Pgs1, D4A5W8); Cardiolipin synthase (CMP-forming) (Crls1, Q5U2V5); Glycerol-3-phosphate dehydrogenase [NAD(+)] (Gpd1l, D3ZAP9); Glycerol-3-phosphate acyltransferase 2, mitochondrial (Gpat2, D3ZI76); 1-acylglycerol-3-phosphate O-acyltransferase 1

Metabolites
CDP-DG(18:2(9Z,12Z)/18:1(11Z)); CDP-DG(18:2(9Z,12Z)/22:5(4Z,7Z,10Z,13Z,16Z)); CL(18:2(9Z,12Z)/18:1(11Z)/18:2(9Z,12Z)/22:5(4Z,7Z,10Z,13Z,16Z)); Coenzyme A; Cytidine monophosphate; Cytidine triphosphate; Dihydroxyacetone phosphate; Glycerol 3-phosphate; Hydrogen Ion; LPA(18:2(9Z,12Z)/0:0); Linoleoyl-CoA; NAD; NADH; PA(18:2(9Z,12Z)/18:1(11Z)); PG(18:2(9Z,12Z)/18:1(11Z)); PGP(18:2(9Z,12Z)/18:1(11Z)); Phosphate; Pyrophosphate; Water; cis-Vaccenoyl-CoA